One subsystem of KBase model GCF_001465835.2, a genome-scale metabolic model of Planococcus kocurii: 9 reactions and 5 genes.
The model file names no subsystems; reactions are grouped by the subsystem or pathway that their identifiers have in BiGG, VMH, KEGG or MetaCyc, so a group may be only a fragment of its pathway.

1. D-ribulose 5-phosphate formate-lyase (L-3,4-dihydroxybutan-2-one 4-phosphate-forming), EC 4.1.99.12
   D-Ribulose5-phosphate => Formate + H+ + 3-4-dihydroxy-2-butanone4-phosphate  (cytosol)
   Genes: AUO94_RS07255

2. 5-amino-6-(D-ribitylamino)uracil butanedionetransferase, EC 2.5.1.78
   4--1-D-Ribitylamino-5-aminouracil + 3-4-dihydroxy-2-butanone4-phosphate <=> 2 H2O + Phosphate + H+ + 6-7-Dimethyl-8--1-D-ribityllumazine  (cytosol)
   Genes: AUO94_RS11010

3. 6,7-Dimethyl-8-(1-D-ribityl)lumazine:6,7-dimethyl-8-(1-D-ribityl)lumazine 2,3-butanediyltransferase, EC 2.5.1.9
   H+ + 2 6-7-Dimethyl-8--1-D-ribityllumazine => Riboflavin + 4--1-D-Ribitylamino-5-aminouracil  (cytosol)
   Genes: AUO94_RS11000

4. ATP:riboflavin 5'-phosphotransferase, EC 2.7.1.26
   ATP + Riboflavin <=> ADP + FMN + H+  (cytosol)
   Genes: AUO94_RS14830

5. ATP:FMN adenylyltransferase, EC 2.7.7.2
   ATP + FMN => PPi + FAD  (cytosol)
   Genes: AUO94_RS14830

6. GTP 7,8-8,9-dihydrolase (diphosphate-forming), EC 3.5.4.25
   3 H2O + GTP => PPi + Formate + 3 H+ + 2,5-Diamino-6-(5'-phosphoribosylamino)-4-pyrimidineone  (cytosol)
   Genes: AUO94_RS07255

7. 2,5-Diamino-6-hydroxy-4-(5-phosphoribosylamino)-pyrimidine 2-aminohydrolase, EC 3.5.4.26
   H2O + H+ + 2,5-Diamino-6-(5'-phosphoribosylamino)-4-pyrimidineone => NH3 + 5-Amino-6--5-phosphoribosylaminouracil  (cytosol)
   Genes: AUO94_RS07260

8. 5-amino-6-(5-phosphoribitylamino)uracil:NADP+ 1'-oxidoreductase, EC 1.1.1.193
   NADP + 5-Amino-6--5-phosphoribitylaminouracil <=> NADPH + H+ + 5-Amino-6--5-phosphoribosylaminouracil  (cytosol)
   Genes: AUO94_RS07260

9. pyrimidine phosphatase, EC 3.1.3.-, 3.1.3.104
   H2O + 5-Amino-6--5-phosphoribitylaminouracil => Phosphate + 4--1-D-Ribitylamino-5-aminouracil  (cytosol)

Genes: AUO94_RS07255, AUO94_RS14830, AUO94_RS11010, AUO94_RS11000, AUO94_RS07260

Subsystem: Riboflavin metabolism